Cardiolipin Biosynthesis CL(22:5(7Z,10Z,13Z,16Z,19Z)/22:5(4Z,7Z,10Z,13Z,16Z)/22:5(4Z,7Z,10Z,13Z,16Z)/22:6(4Z,7Z,10Z,13Z,16Z,19Z)) (SMP0341133)

Organism: Mus musculus
Category: Metabolite Pathway / Metabolic

Description:
Cardiolipin (CL) is an important component of the inner mitochondrial membrane where it constitutes about 20% of the total lipid composition. It is essential for the optimal function of numerous enzymes that are involved in mitochondrial energy metabolism (Wikipedia). Cardiolipin biosynthesis occurs mainly in the mitochondria, but there also exists an alternative synthesis route for CDP-diacylglycerol that takes place in the endoplasmic reticulum. This second route may supplement this pathway. All membrane-localized enzymes are coloured dark green in the image. First, dihydroxyacetone phosphate (or glycerone phosphate) from glycolysis is used by the cytosolic enzyme glycerol-3-phosphate dehydrogenase [NAD(+)] to synthesize sn-glycerol 3-phosphate. Second, the mitochondrial outer membrane enzyme glycerol-3-phosphate acyltransferase esterifies an acyl-group to the sn-1 position of sn-glycerol 3-phosphate to form 1-acyl-sn-glycerol 3-phosphate (lysophosphatidic acid or LPA). Third, the enzyme 1-acyl-sn-glycerol-3-phosphate acyltransferase converts LPA into phosphatidic acid (PA or 1,2-diacyl-sn-glycerol 3-phosphate) by esterifying an acyl-group to the sn-2 position of the glycerol backbone. PA is then transferred to the inner mitochondrial membrane to continue cardiolipin synthesis. Fourth, magnesium-dependent phosphatidate cytidylyltransferase catalyzes the conversion of PA into CDP-diacylglycerol. Fifth, CDP-diacylglycerol--glycerol-3-phosphate 3-phosphatidyltransferase synthesizes phosphatidylglycerophosphate (PGP). Sixth, phosphatidylglycerophosphatase and protein-tyrosine phosphatase dephosphorylates PGP to form phosphatidylglycerol (PG). Last, cardiolipin synthase catalyzes the synthesis of cardiolipin by transferring a phosphatidyl group from a second CDP-diacylglycerol to PG. It requires a divalent metal cation cofactor.

References:
PMID 3027100, PMID 3755721, PMID 3015943, PMID 1721057, PMID 16682971, PMID 16141072